Cardiolipin Biosynthesis CL(i-12:0/20:0/23:0/a-25:0) (SMP0711679)

Organism: Rattus norvegicus
Category: Metabolite Pathway / Metabolic
Propagated by homology from SMP0246124

Description
Cardiolipin (CL) is an important component of the inner mitochondrial membrane where it constitutes about 20% of the total lipid composition. It is essential for the optimal function of numerous enzymes that are involved in mitochondrial energy metabolism (Wikipedia). Cardiolipin biosynthesis occurs mainly in the mitochondria, but there also exists an alternative synthesis route for CDP-diacylglycerol that takes place in the endoplasmic reticulum. This second route may supplement this pathway. All membrane-localized enzymes are coloured dark green in the image. First, dihydroxyacetone phosphate (or glycerone phosphate) from glycolysis is used by the cytosolic enzyme glycerol-3-phosphate dehydrogenase [NAD(+)] to synthesize sn-glycerol 3-phosphate. Second, the mitochondrial outer membrane enzyme glycerol-3-phosphate acyltransferase esterifies an acyl-group to the sn-1 position of sn-glycerol 3-phosphate to form 1-acyl-sn-glycerol 3-phosphate (lysophosphatidic acid or LPA). Third, the enzyme 1-acyl-sn-glycerol-3-phosphate acyltransferase converts LPA into phosphatidic acid (PA or 1,2-diacyl-sn-glycerol 3-phosphate) by esterifying an acyl-group to the sn-2 position of the glycerol backbone. PA is then transferred to the inner mitochondrial membrane to continue cardiolipin synthesis. Fourth, magnesium-dependent phosphatidate cytidylyltransferase catalyzes the conversion of PA into CDP-diacylglycerol. Fifth, CDP-diacylglycerol--glycerol-3-phosphate 3-phosphatidyltransferase synthesizes phosphatidylglycerophosphate (PGP). Sixth, phosphatidylglycerophosphatase and protein-tyrosine phosphatase dephosphorylates PGP to form phosphatidylglycerol (PG). Last, cardiolipin synthase catalyzes the synthesis of cardiolipin by transferring a phosphatidyl group from a second CDP-diacylglycerol to PG. It requires a divalent metal cation cofactor.

References
PMID 15057822, PMID 22673903, PMID 15489334, PMID 15632090